One subsystem of 1095769.4 (emmamglass/ProbioticsAndWomensHealth), a genome-scale metabolic model of Noviherbaspirillum massiliense JC206: 7 reactions and 25 genes.
The model file names no subsystems; reactions are grouped by the subsystem or pathway that their identifiers have in BiGG, VMH, KEGG or MetaCyc, so a group may be only a fragment of its pathway.
Gene identifiers with a prefix, such as care:LT85_1917, appear to be sequence matches in KEGG and can belong to other species.

1. Hydrogen selenide:NADP+ oxidoreductase, EC 1.8.1.-, 1.8.1.9
   3 NADPH + Selenite + 4 H+ <-> 3 H2O + 3 NADP + Selenide  (cytosol)
   Genes: care:LT85_1917 or pto:PTO0734 or strm:M444_02035 or nok:FAY22_19045 or miu:ABE85_23390 or mhad:B586_16720 or chy:CHY_0560 or ipo:Ilyop_2474 or mter:4434518_02166

2. Selenide,Water Dikinase, EC 2.7.9.3
   H2O + ATP + Selenide <-> Selenophosphate + Phosphate + AMP + H+  (cytosol)
   Genes: nok:FAY22_07685 or sva:SVA_1071

3. methaneselenol:NADP+ oxidoreductase, EC 1.8.1.9
   Methylselenic acid + 2 NADPH + 3 H+ <-> Methaneselenol + 2 H2O + 2 NADP  (cytosol)
   Genes: care:LT85_1917 or pto:PTO0734 or strm:M444_02035 or nok:FAY22_19045 or miu:ABE85_23390 or mhad:B586_16720 or chy:CHY_0560 or ipo:Ilyop_2474 or mter:4434518_02166

4. Selenomethionine methanethiol-lyase (deaminating), EC 4.4.1.1, 4.4.1.11
   Selenomethionine + H2O <-> Methaneselenol + NH3 + 2-Oxobutyrate  (cytosol)
   Genes: cbi:CLJ_B0032

5. ATP:selenate adenylyltransferase, EC 2.7.7.4
   Selenate + ATP <-> PPi + Adenylylselenate  (cytosol)
   Genes: bra:BRADO1063 or bsym:CIT39_26695 or rha:RHA1_ro01267 or nok:FAY22_11095 or nok:FAY22_11090 or sno:Snov_3279 or maqu:Maq22A_c18930 or rpt:Rpal_0824 or nmv:NITMOv2_0338

6. Selenocystathionine L-homocysteine-lyase (deaminating), EC 4.4.1.8
   Selenocystathionine + H2O <-> NH3 + Pyruvate + Selenohomocysteine  (cytosol)
   Genes: nok:FAY22_06105

7. 5-methyltetrahydropteroyltri-L-glutamate:L-selenohomocysteine Se-methyltransferase, EC 2.1.1.13, 2.1.1.14
   5-Methyltetrahydropteroyltri-L-glutamate + Selenohomocysteine <-> Tetrahydropteroyltri-L-glutamate + Selenomethionine  (cytosol)
   Genes: nok:FAY22_15515 or daa:AKL17_2636 or gry:D7I44_01340

Subsystem: Selenocompound metabolism